One subsystem of Path2Models BMID000000141407, a genome-scale metabolic model of Nitrosomonas europaea (strain ATCC 19718 / NBRC 14298): 1 reaction and 1 gene.
The model assigns no subsystems; reactions are grouped by the KEGG pathway of their KEGG reaction, so a group may be only a fragment of its pathway. Arrows are two-way because the pipeline did not curate directions.

- 2 H(+) + NADH(2-) + flavin mononucleotide <=> FMNH2 + NAD(+) in the intracellular. FMNH2:NAD+ oxidoreductase (EC 1.5.1.-, 1.5.1.29, 1.5.1.39, 1.5.1.41, 1.5.1.42), encoded by MetaCyc_GJNO_2555_MONOMER. KEGG R05705.

Subsystem: Biosynthesis of type II polyketide products